One subsystem of blankName (saracardoso/Metabolic_Models), a genome-scale metabolic model of Homo sapiens: 13 reactions and 10 genes.

1. MAR03522, EC 1.3.8.7, 1.3.8.8
   4(R),8-dimethyl-nonanoyl-CoA + FAD → 4(R),8-dimethyl-trans-2-nonenoyl-CoA + FADH2  (mitochondria)
   Genes: ACADL or ACADM
   Evidence: PMID 10407780, 9819701, 9469587, 10407780, 9819701, 9469587

2. MAR03523, EC 4.2.1.17
   4(R),8-dimethyl-trans-2-nonenoyl-CoA + H2O → 3(S)-hydroxy-4(R),8-dimethyl-nonanoyl-CoA  (mitochondria)
   Genes: HADHA and EHHADH and ECHS1
   Evidence: PMID 10407780, 9819701, 9469587, 10407780, 9819701, 9469587

3. MAR03524, EC 1.1.1.35, 1.1.1.211
   3(S)-hydroxy-4(R),8-dimethyl-nonanoyl-CoA + NAD+ → 3-oxo-4(R),8-dimethyl-nonanoyl-CoA + H+ + NADH  (mitochondria)
   Genes: HSD17B10 and HADHA and HADH
   Evidence: PMID 10407780, 9819701, 9469587, 10407780, 9819701, 9469587

4. MAR03525, EC 2.3.1.16, 1.1.1.211
   3-oxo-4(R),8-dimethyl-nonanoyl-CoA + CoA → 2(R),6-dimethyl-heptanoyl-CoA + acetyl-CoA  (mitochondria)
   Genes: HADHA and HADHB and ACAA2
   Evidence: PMID 10407780, 9819701, 9469587, 10407780, 9819701, 9469587

5. MAR03526, EC 5.1.99.4
   2(R),6-dimethyl-heptanoyl-CoA → 2(S),6-dimethyl-heptanoyl-CoA  (mitochondria)
   Genes: AMACR
   Evidence: PMID 10407780, 9819701, 9469587, 10407780, 9819701, 9469587

6. MAR03527, EC 1.3.8.7, 1.3.8.8
   2(S),6-dimethyl-heptanoyl-CoA + FAD → 2,6-dimethyl-trans-2-heptenoyl-CoA + FADH2  (mitochondria)
   Genes: ACADL or ACADM
   Evidence: PMID 10407780, 9819701, 9469587, 9819701, 9469587, 10407780

7. MAR03528, EC 4.2.1.17
   2,6-dimethyl-trans-2-heptenoyl-CoA + H2O → 3(S)-hydroxy-2(S),6-dimethyl-heptanoyl-CoA  (mitochondria)
   Genes: HADHA and EHHADH and ECHS1
   Evidence: PMID 9469587, 10407780, 9819701, 9469587, 10407780, 9819701

8. MAR03529, EC 1.1.1.35, 1.1.1.211
   3(S)-hydroxy-2(S),6-dimethyl-heptanoyl-CoA + NAD+ → 3-oxo-(2S)-methylisocapryloyl-CoA + H+ + NADH  (mitochondria)
   Genes: HSD17B10 and HADHA and HADH
   Evidence: PMID 10407780, 9819701, 9469587, 10407780, 9819701, 9469587

9. MAR03530, EC 2.3.1.16, 1.1.1.211
   3-oxo-(2S)-methylisocapryloyl-CoA + CoA → 4-methyl-pentanoyl-CoA + propanoyl-CoA  (mitochondria)
   Genes: HADHA and HADHB and ACAA2
   Evidence: PMID 10407780, 9819701, 9469587, 10407780, 9819701, 9469587

10. MAR03531, EC 1.3.8.7, 1.3.8.8
   4-methyl-pentanoyl-CoA + FAD → 4-methyl-trans-2-pentenoyl-CoA + FADH2  (mitochondria)
   Genes: ACADL or ACADM
   Evidence: PMID 9469587, 9819701, 9819701, 10407780, 10407780, 9469587

11. MAR03532, EC 4.2.1.17
   4-methyl-trans-2-pentenoyl-CoA + H2O → 3(S)-hydroxy-4-methyl-pentanoyl-CoA  (mitochondria)
   Genes: HADHA and EHHADH and ECHS1
   Evidence: PMID 10407780, 9819701, 9469587, 10407780, 9819701, 9469587

12. MAR03533, EC 1.1.1.35, 1.1.1.211
   3(S)-hydroxy-4-methyl-pentanoyl-CoA + NAD+ → 3-oxo-4-methyl-pentanoyl-CoA + H+ + NADH  (mitochondria)
   Genes: HSD17B10 and HADHA and HADH
   Evidence: PMID 10407780, 9819701, 9469587, 10407780, 9819701, 9469587

13. MAR03534, EC 2.3.1.16, 1.1.1.211
   3-oxo-4-methyl-pentanoyl-CoA + CoA → acetyl-CoA + isobutyryl-CoA  (mitochondria)
   Genes: HADHA and HADHB and ACAA2
   Evidence: PMID 10407780, 9819701, 9469587, 10407780, 9819701, 9469587

Subsystem: Beta oxidation of branched-chain fatty acids (mitochondrial)